One subsystem of AGORA2 Desulfitobacterium hafniense Y51, a genome-scale metabolic model of Desulfitobacterium hafniense Y51, version 2.01: 4 reactions and 5 genes.

reaction | equation | compartment | EC | gene rule | PMID
UTP-Glucose-1-Phosphate Uridylyltransferase | D-Glucose 1-phosphate + H+ + UTP <=> Diphosphate + UDPglucose | cytosol | 2.7.7.9 | DSY_RS17880 | -
UDPglucose 4-Epimerase | UDPglucose <=> UDP-D-galactose(2-) | cytosol | 5.1.3.2 | DSY_RS17545 or DSY_RS23585 | -
Galactitol-1-phosphate dehydrogenase | Galactitol 1-phosphate + NAD+ <=> H+ + NADH + D-Tagatose 6-phosphate | cytosol | 1.1.1.251 | DSY_RS16065 | -
Tagatose-bisphosphate aldolase | D-Tagatose 1,6-biphosphate <=> Dihydroxyacetone phosphate + Glyceraldehyde 3-phosphate | cytosol | 4.1.2.40 | DSY_RS08005 | -

Subsystem: Galactose metabolism